Butanoate metabolism in Streptococcus anginosus 1 2 62CV
Subsystem of AGORA2 Streptococcus anginosus 1 2 62CV, a genome-scale metabolic model of Streptococcus anginosus 1 2 62CV, version 2.01. It holds 5 reactions and 9 genes.

- (S)-2-Acetolactate + H+ -> (R)-Acetoin + CO2 in the cytosol. acetolactate decarboxylase (EC 4.1.1.5), encoded by 742820.3.peg.807.
- (R)-Acetoin + CoA + NAD+ <-> Acetaldehyde + Acetyl-CoA + H+ + NADH in the cytosol. acetoin dehydrogenase complex (EC 2.3.1.190), encoded by 742820.3.peg.470 and 742820.3.peg.471 and 742820.3.peg.472 and 742820.3.peg.473.
- crotonoyl-CoA(4-) + H+ + NADH <-> Butanoyl-CoA + NAD+ in the cytosol. acyl-CoA dehydrogenase (butanoyl-CoA) (EC 1.3.8.1), encoded by 742820.3.peg.457.
- Acetoacetate + Butanoyl-CoA <-> Acetoacetyl-CoA + Butyrate in the cytosol. butyrate---acetoacetate CoA-transferase (EC 2.8.3.9), encoded by 742820.3.peg.454 and 742820.3.peg.455.
- Acetoacetyl-CoA + H+ + NADPH <-> (S)-3-hydroxybutanoyl-CoA(4-) + NADP+ in the cytosol. acetoacetyl-CoA reductase (EC 1.1.1.36), encoded by 742820.3.peg.451.

Genes: 742820.3.peg.807, 742820.3.peg.457, 742820.3.peg.470, 742820.3.peg.471, 742820.3.peg.472, 742820.3.peg.473, 742820.3.peg.454, 742820.3.peg.455, 742820.3.peg.451